Cardiolipin Biosynthesis CL(10:0/17:0/a-17:0/22:0) (SMP0178492)

Organism: Homo sapiens
Category: Metabolic

Summary:
Cardiolipin (CL) is an important component of the inner mitochondrial membrane where it constitutes about 20% of the total lipid composition. It is essential for the optimal function of numerous enzymes that are involved in mitochondrial energy metabolism (Wikipedia). Cardiolipin biosynthesis occurs mainly in the mitochondria, but there also exists an alternative synthesis route for CDP-diacylglycerol that takes place in the endoplasmic reticulum. This second route may supplement this pathway. All membrane-localized enzymes are coloured dark green in the image. First, dihydroxyacetone phosphate (or glycerone phosphate) from glycolysis is used by the cytosolic enzyme glycerol-3-phosphate dehydrogenase [NAD(+)] to synthesize sn-glycerol 3-phosphate. Second, the mitochondrial outer membrane enzyme glycerol-3-phosphate acyltransferase esterifies an acyl-group to the sn-1 position of sn-glycerol 3-phosphate to form 1-acyl-sn-glycerol 3-phosphate (lysophosphatidic acid or LPA). Third, the enzyme 1-acyl-sn-glycerol-3-phosphate acyltransferase converts LPA into phosphatidic acid (PA or 1,2-diacyl-sn-glycerol 3-phosphate) by esterifying an acyl-group to the sn-2 position of the glycerol backbone. PA is then transferred to the inner mitochondrial membrane to continue cardiolipin synthesis. Fourth, magnesium-dependent phosphatidate cytidylyltransferase catalyzes the conversion of PA into CDP-diacylglycerol. Fifth, CDP-diacylglycerol--glycerol-3-phosphate 3-phosphatidyltransferase synthesizes phosphatidylglycerophosphate (PGP). Sixth, phosphatidylglycerophosphatase and protein-tyrosine phosphatase dephosphorylates PGP to form phosphatidylglycerol (PG). Last, cardiolipin synthase catalyzes the synthesis of cardiolipin by transferring a phosphatidyl group from a second CDP-diacylglycerol to PG. It requires a divalent metal cation cofactor.

Reactions among these elements:
1. Dihydroxyacetone phosphate + NADH => Glycerol 3-phosphate + NAD; catalysed by Glycerol-3-phosphate dehydrogenase [NAD(+)], cytoplasmic (GPD1)
2. Decanoyl-CoA + Glycerol 3-phosphate => Coenzyme A + LysoPA(10:0/0:0); catalysed by Glycerol-3-phosphate acyltransferase (GPAM), glycerol-3-phosphate acyltransferase
3. LysoPA(10:0/0:0) + Heptadecanoyl-CoA => Coenzyme A + PA(10:0/17:0); catalysed by 1-Acyl-sn-glycerol-3-phosphate acyltransferase epsilon

Proteins:
Glycerol-3-phosphate dehydrogenase [NAD(+)], cytoplasmic (GPD1, P21695); 1-Acyl-sn-glycerol-3-phosphate acyltransferase epsilon (AGPAT5, Q9NUQ2); Phosphatidate cytidylyltransferase 2 (CDS2, O95674); CDP-diacylglycerol--glycerol-3-phosphate 3-phosphatidyltransferase, mitochondrial (PGS1, Q32NB8); Phosphatidylglycerophosphatase and protein-tyrosine phosphatase 1 (PTPMT1, Q8WUK0); Glycerol-3-phosphate acyltransferase

Genes in the diagram:
GPAM

Metabolites:
Coenzyme A; Cytidine monophosphate; Cytidine triphosphate; Decanoyl-CoA; Dihydroxyacetone phosphate; Glycerol 3-phosphate; Heptadecanoyl-CoA; Hydrogen Ion; LysoPA(10:0/0:0); NAD; NADH; PA(10:0/17:0); PG(16:0/16:0); Phosphate; Pyrophosphate; Water

References:
PMID 16678169, PMID 21173190, PMID 22409430, PMID 18238778, PMID 16460752, PMID 24549054, PMID 7772607, PMID 14702039, PMID 17974005